One subsystem of AGORA2 Staphylococcus aureus M1309, a genome-scale metabolic model of Staphylococcus aureus M1309, version 2.01: 4 reactions and 3 genes.

1. 5-aminosalicylic acid acetylation
   5-Aminosalicylic Acid (Mesalamine) [extracellular space] + Acetyl-CoA [cytosol] => N-Acetyl-5-Aminosalicylic Acid [extracellular space] + CoA [cytosol]
   Genes: 1169274.3.2649_49.peg

2. Glycerone Phosphate Phosphohydrolase (Fostamatinib)
   O2 [extracellular space] + R788 (Fostamatinib) [extracellular space] => CO2 [extracellular space] + H+ [cytosol] + phosphate [cytosol] + R406 [extracellular space]
   Genes: 1169274.3.2579.peg

3. Cytidine Deaminase (Gemcitabine)
   Gemcitabine + H2O + H+ => 2,2-Difluorodeoxyuridine + Ammonium  (cytosol)
   Genes: 1169274.3.1550.peg

4. 5-aminosalicylic acid acetylation
   Acetyl-CoA [cytosol] + Isoniazid [extracellular space] <=> N-Acetylisoniazid [extracellular space] + CoA [cytosol]
   Genes: 1169274.3.2649_49.peg

Genes: 1169274.3.2649_49.peg, 1169274.3.2579.peg, 1169274.3.1550.peg

Subsystem: Drug metabolism